Transport, Outer Membrane Porin in an organism or community that the file does not name
Subsystem of SRR9206215.asm1 (Gibbons-Lab/2021_microbiome_course_data), a genome-scale metabolic model of an organism or community that the file does not name. It holds 89 reactions and 5 genes.
The model file names no subsystems; reactions are grouped by the subsystem or pathway that their identifiers have in BiGG, VMH, KEGG or MetaCyc, so a group may be only a fragment of its pathway.

- 3 AMP [extracellular space] <=> 3 AMP [periplasm]. 3AMP transport via diffusion (extracellular to periplasm), no gene assigned.
- 3 CMP [extracellular space] <=> 3 CMP [periplasm]. 3CMP transport via diffusion (extracellular to periplasm), no gene assigned.
- Guanosine 3 phosphate [extracellular space] <=> Guanosine 3 phosphate [periplasm]. 3GMP transport via diffusion (extracellular to periplasm), no gene assigned.
- L-alanine-D-glutamate-meso-2,6-diaminoheptanedioate [extracellular space] <=> L-alanine-D-glutamate-meso-2,6-diaminoheptanedioate [periplasm]. LalaDgluMdap (tripeptide) transport via diffusion (extracellular to periplasm), no gene assigned.
- 3 UMP [extracellular space] <=> 3 UMP [periplasm]. 3UMP transport via diffusion (extracellular to periplasm), no gene assigned.
- N-Acetyl-D-glucosamine [extracellular space] <=> N-Acetyl-D-glucosamine [periplasm]. N-Acetyl-D-glucosamine transport via diffusion (extracellular to periplasm), no gene assigned.
- Adenine [extracellular space] <=> Adenine [periplasm]. Adenine transport via diffusion (extracellular to periplasm), no gene assigned.
- D-Alanyl-D-alanine [extracellular space] <=> D-Alanyl-D-alanine [periplasm]. D-alanyl-D-alanine (DalaDala) transport via diffusion (extracellular to periplasm), no gene assigned.
- L-Alanine [extracellular space] <=> L-Alanine [periplasm]. L-alanine transport via diffusion (extracellular to periplasm), no gene assigned.
- L-Arginine [extracellular space] <=> L-Arginine [periplasm]. L-arginine transport via diffusion (extracellular to periplasm), no gene assigned.
- L-Asparagine [extracellular space] <=> L-Asparagine [periplasm]. L-asparagine transport via diffusion (extracellular to periplasm), no gene assigned.
- Butyrate (n-C4:0) [extracellular space] <=> Butyrate (n-C4:0) [periplasm]. Butyrate transport via diffusion (extracellular to periplasm), no gene assigned.
- Cadmium [extracellular space] <=> Cadmium [periplasm]. Cadmium (Cd+2) transport via diffusion (extracellular to periplasm), no gene assigned.
- Choline [extracellular space] <=> Choline [periplasm]. Choline transport via diffusion (extracellular to periplasm), no gene assigned.
- Cellobiose [extracellular space] <=> Cellobiose [periplasm]. Cellobiose transport transport via diffusion extracellular to periplasm, no gene assigned.
- Chloramphenicol [extracellular space] <=> Chloramphenicol [periplasm]. Chloramphenicol transport via diffusion (extracellular to periplasm), no gene assigned.
- CO2 [extracellular space] <=> CO2 [periplasm]. CO2 transport via diffusion (extracellular to periplasm), spontaneous (no gene).
- L-Carnitine [extracellular space] <=> L-Carnitine [periplasm]. L-carnitine transport via diffusion (extracellular to periplasm), no gene assigned.
- Hydrogen cyanide [extracellular space] <=> Hydrogen cyanide [periplasm]. Cyanide transport via diffusion (extracellular to periplasm), no gene assigned.
- DAMP [extracellular space] <=> DAMP [periplasm]. DAMP transport via diffusion (extracellular to periplasm), no gene assigned.
- Decanoate (n-C10:0) [extracellular space] <=> Decanoate (n-C10:0) [periplasm]. Decanoate transport via diffusion (extracellular to periplasm), no gene assigned.
- DCMP [extracellular space] <=> DCMP [periplasm]. DCMP transport via diffusion (extracellular to periplasm), no gene assigned.
- DGMP [extracellular space] <=> DGMP [periplasm]. DGMP transport via diffusion (extracellular to periplasm), no gene assigned.
- DIMP C10H12N4O7P [extracellular space] <=> DIMP C10H12N4O7P [periplasm]. DIMP transport via diffusion (extracellular to periplasm), no gene assigned.
- Doxorubicin [extracellular space] <=> Doxorubicin [periplasm]. Doxorubicin transport via diffusion (extracellular to periplasm), no gene assigned.
- Deoxyribose [extracellular space] <=> Deoxyribose [periplasm]. Deoxyribose transport via diffusion extracellular to periplasm, no gene assigned.
- DTMP [extracellular space] <=> DTMP [periplasm]. DTMP transport via diffusion (extracellular to periplasm), no gene assigned.
- DUMP [extracellular space] <=> DUMP [periplasm]. DUMP transport via diffusion (extracellular to periplasm), no gene assigned.
- D-Lactate [extracellular space] <=> D-Lactate [periplasm]. D-lactate transport via diffusion (extracellular to periplasm), no gene assigned.
- Fe2+ [extracellular space] <=> Fe2+ [periplasm]. Iron (II) transport via diffusion (extracellular to periplasm), encoded by k141_36_37.
- D-Fructose [extracellular space] <=> D-Fructose [periplasm]. D-fructose transport via diffusion (extracellular to periplasm), no gene assigned.
- L-Fucose [extracellular space] <=> L-Fucose [periplasm]. L-fucose transport via diffusion (extracellular to periplasm), no gene assigned.
- Fusidic acid [extracellular space] <=> Fusidic acid [periplasm]. Fusidic acid transport via diffusion (extracellular to periplasm), no gene assigned.
- Beta D-Galactose [extracellular space] <=> Beta D-Galactose [periplasm]. Beta D-galactose transport via diffusion (extracellular to periplasm), no gene assigned.
- D-Galactarate [extracellular space] <=> D-Galactarate [periplasm]. D-galactarte transport via diffusion (extracellular to periplasm), no gene assigned.
- D-Glucuronate [extracellular space] <=> D-Glucuronate [periplasm]. D-glucuronat transport via diffusion (extracellular to periplasm), no gene assigned.
- L-Glutamine [extracellular space] <=> L-Glutamine [periplasm]. L-glutamine transport via diffusion (extracellular to periplasm), no gene assigned.
- L-Glutamate [extracellular space] <=> L-Glutamate [periplasm]. L-glutamate transport via diffusion (extracellular to periplasm), no gene assigned.
- Glycine betaine [extracellular space] <=> Glycine betaine [periplasm]. Glycine betaine transport via diffusion (extracellular to periplasm), no gene assigned.
- Glycerol 2-phosphate [extracellular space] <=> Glycerol 2-phosphate [periplasm]. Glycerol-2-phosphate transport via diffusion (extracellular to periplasm), no gene assigned.
- Glycolate [extracellular space] <=> Glycolate [periplasm]. Glycolate transport via diffusion (extracellular to periplasm), no gene assigned.
- Hydrogen peroxide [extracellular space] <=> Hydrogen peroxide [periplasm]. Hydrogen peroxide transport via diffusion (external), spontaneous (no gene).
- H2O [extracellular space] <=> H2O [periplasm]. H2O transport via diffusion (extracellular to periplasm), spontaneous (no gene).
- Hydrogen sulfide [extracellular space] <=> Hydrogen sulfide [periplasm]. H2s transport via diffusion (extracellular to periplasm), no gene assigned.
- Hydrogen [extracellular space] <=> Hydrogen [periplasm]. Hydrogen transport via diffusion (extracellular to periplasm), encoded by k141_42_278 and k141_42_280.
- L-Histidine [extracellular space] <=> L-Histidine [periplasm]. L-histidine transport via diffusion (extracellular to periplasm), no gene assigned.
- Hexanoate (n-C6:0) [extracellular space] <=> Hexanoate (n-C6:0) [periplasm]. Hexanoate transport via diffusion (extracellular to periplasm), no gene assigned.
- L-Isoleucine [extracellular space] <=> L-Isoleucine [periplasm]. L-isoleucine transport via diffusion (extracellular to periplasm), no gene assigned.
- IMP [extracellular space] <=> IMP [periplasm]. IMP transport via diffusion (extracellular to periplasm), no gene assigned.
- Indole [extracellular space] <=> Indole [periplasm]. Indole transport via diffusion (extracellular to periplasm), no gene assigned.
- L-alanine-L-glutamate [extracellular space] <=> L-alanine-L-glutamate [periplasm]. L-alanyl-L-glutamate transport via diffusion (extracellular to periplasm), no gene assigned.
- L-Lyxose [extracellular space] <=> L-Lyxose [periplasm]. L-Lyxose transport via diffusion (extracellular to periplasm), no gene assigned.
- L-Lactate [extracellular space] <=> L-Lactate [periplasm]. L-lactate transport via diffusion (extracellular to periplasm), no gene assigned.
- D-Mannose [extracellular space] <=> D-Mannose [periplasm]. D-mannose transport via diffusion (extracellular to periplasm), no gene assigned.
- Methanol [extracellular space] <=> Methanol [periplasm]. Methanol transport via diffusion (extracellular to periplasm), spontaneous (no gene).
- L-Methionine [extracellular space] <=> L-Methionine [periplasm]. L-methionine transport via diffusion (extracellular to periplasm), no gene assigned.
- Magnesium [extracellular space] <=> Magnesium [periplasm]. Magnesium (Mg+2) transport via diffusion (extracellular to periplasm), encoded by k141_42_209.
- Ammonium [extracellular space] <=> Ammonium [periplasm]. Ammonia transport via diffusion (extracellular to periplasm), spontaneous (no gene).
- Nitrite [extracellular space] <=> Nitrite [periplasm]. Nitrite transport via diffusion (extracellular to periplasm), no gene assigned.
- Nitrate [extracellular space] <=> Nitrate [periplasm]. Nitrate transport via diffusion (extracellular to periplasm), no gene assigned.
- O2 [extracellular space] <=> O2 [periplasm]. Oxygen transport via diffusion (extracellular to periplasm), spontaneous (no gene).
- Octanoate (n-C8:0) [extracellular space] <=> Octanoate (n-C8:0) [periplasm]. Octanoate transport via diffusion (extracellular to periplasm), no gene assigned.
- Ornithine [extracellular space] <=> Ornithine [periplasm]. Ornithine transport via diffusion (extracellular to periplasm), no gene assigned.
- Phenylacetaldehyde [extracellular space] <=> Phenylacetaldehyde [periplasm]. Phenethylacetaldehyde transport via diffusion (extracellular to periplasm), no gene assigned.
- Phenethylamine [extracellular space] <=> Phenethylamine [periplasm]. Phenethylamine transport via diffusion (extracellular to periplasm), no gene assigned.
- L-Prolinylglycine [extracellular space] <=> L-Prolinylglycine [periplasm]. L-Prolinylglycine transport via diffusion (extracellular to periplasm), no gene assigned.
- L-Proline [extracellular space] <=> L-Proline [periplasm]. L-proline transport via diffusion (extracellular to periplasm), no gene assigned.
- O-Phospho-L-serine [extracellular space] <=> O-Phospho-L-serine [periplasm]. Phospho-L-serine transport via diffusion (extracellular to periplasm), no gene assigned.
- Putrescine [extracellular space] <=> Putrescine [periplasm]. Putrescine transport via diffusion (extracellular to periplasm), no gene assigned.
- Alpha-D-Ribose 5-phosphate [extracellular space] <=> Alpha-D-Ribose 5-phosphate [periplasm]. Ribose 5-phosphate transport via diffusion (extracellular to periplasm), no gene assigned.
- L-Rhamnose [extracellular space] <=> L-Rhamnose [periplasm]. L-rhamnose transport via diffusion (extracellular to periplasm), no gene assigned.
- Selenate [extracellular space] <=> Selenate [periplasm]. Selenate transport via diffusion (extracellular to periplasm), no gene assigned.
- Selenite [extracellular space] <=> Selenite [periplasm]. Selenite transport via diffusion (extracellular to periplasm), no gene assigned.
- Sulfite [extracellular space] <=> Sulfite [periplasm]. Sulfite transport via diffusion (extracellular to periplasm), no gene assigned.
- Sulfate [extracellular space] <=> Sulfate [periplasm]. Sulfate transport via diffusion (extracellular to periplasm), encoded by k141_88_230.
- Spermidine [extracellular space] <=> Spermidine [periplasm]. Spermidine transport via diffusion (extracellular to periplasm), no gene assigned.
- Sucrose [extracellular space] <=> Sucrose [periplasm]. Sucrose transport transport via diffusion (extracellular to periplasm), no gene assigned.
- Thiocyanate [extracellular space] <=> Thiocyanate [periplasm]. Thiocyanate transport via diffusion (extracellular to periplasm), no gene assigned.
- L-Threonine O-3-phosphate [extracellular space] <=> L-Threonine O-3-phosphate [periplasm]. Phospho-L-threonine transport via diffusion (extracellular to periplasm), no gene assigned.
- Trehalose [extracellular space] <=> Trehalose [periplasm]. Trehalose transport via diffusion (extracellular to periplasm), no gene assigned.
- Thiosulfate [extracellular space] <=> Thiosulfate [periplasm]. Thiosulfate transport via diffusion (extracellular to periplasm), no gene assigned.
- Tetracycline [extracellular space] <=> Tetracycline [periplasm]. Tetracycline transport via diffusion (extracellular to periplasm), no gene assigned.
- UDPglucose [extracellular space] <=> UDPglucose [periplasm]. UDPglucose transport via diffusion (extracellular to periplasm), no gene assigned.
- Urate [extracellular space] <=> Urate [periplasm]. Uric acid transport, no gene assigned.
- Uracil [extracellular space] <=> Uracil [periplasm]. Uracil transport via diffusion (extracellular to periplasm), no gene assigned.
- L-Valine [extracellular space] <=> L-Valine [periplasm]. L-valine transport via diffusion (extracellular to periplasm), no gene assigned.
- Xanthine [extracellular space] <=> Xanthine [periplasm]. Xanthine transport via diffusion (extracellular to periplasm), no gene assigned.
- Xanthosine 5'-phosphate [extracellular space] <=> Xanthosine 5'-phosphate [periplasm]. XMP transport via diffusion (extracellular to periplasm), no gene assigned.
- D-Xylose [extracellular space] <=> D-Xylose [periplasm]. D-xylose transport via diffusion (extracellular to periplasm), no gene assigned.

Genes: k141_36_37, k141_42_278, k141_42_280, k141_42_209, k141_88_230